KBase model GCF_000276685.1: Reactions with no subsystem (part 1 of 2)
Organism: Taylorella equigenitalis ATCC 35865
190 reactions and 149 genes.

1. citrate hydroxymutase (rxn00973_c0), EC 4.2.1.3
   Citrate <-> Isocitrate  (cytosol)
   Genes: KUI_RS03040

2. [Acyl-carrier-protein] acetyltransferase (rxn05457_c0)
   CoA + Myristoyl-ACP <-> Myristoyl-CoA + ACP  (cytosol)
   Genes: KUI_RS02460

3. myristoyl-glycerol-3-phosphate O-acyltransferase (rxn10203_c0), EC 2.3.1.15
   Glycerol-3-phosphate + Myristoyl-CoA -> CoA + 1-tetradecanoyl-sn-glycerol 3-phosphate  (cytosol)
   Genes: KUI_RS02450 and KUI_RS04690

4. myristoyl-1-acylglycerol-3-phosphate O-acyltransferase (rxn10212_c0), EC 2.3.1.51
   H+ + Myristoyl-CoA + 1-tetradecanoyl-sn-glycerol 3-phosphate -> CoA + 1,2-ditetradecanoyl-sn-glycerol 3-phosphate  (cytosol)
   Genes: KUI_RS06535

5. stearyl-ACP:[acyl-carrier-protein] transferase (rxn05459_c0), EC 2.3.1.3
   CoA + H+ + Octodecanoyl-ACP <-> strcoa + ACP  (cytosol)
   Genes: KUI_RS02460

6. stearoyl-1-acylglycerol-3-phosphate O-acyltransferase (rxn10213_c0), EC 2.3.1.51
   H+ + strcoa + 1-octadecanoyl-sn-glycerol 3-phosphate -> CoA + 1,2-dioctadecanoyl-sn-glycerol 3-phosphate  (cytosol)
   Genes: KUI_RS06535

7. 13-methyl-tetra-decanoyl-ACP:[acyl-carrier-protein] transferase (rxn05453_c0), EC 2.3.1.0
   CoA + 2 H+ + 13-methyl-tetra-decanoyl-ACP <-> fa3coa + ACP  (cytosol)
   Genes: KUI_RS02460

8. isopentadecanoyl-glycerol-3-phosphate O-acyltransferase (rxn10208_c0), EC 2.3.1.15
   Glycerol-3-phosphate + fa3coa -> CoA + 1-isopentadecanoyl-sn-glycerol 3-phosphate  (cytosol)
   Genes: KUI_RS02450 and KUI_RS04690

9. isopentadecanoyl-1-acylglycerol-3-phosphate O-acyltransferase (rxn10217_c0), EC 2.3.1.51
   fa3coa + 1-isopentadecanoyl-sn-glycerol 3-phosphate -> CoA + H+ + 1,2-diisopentadecanoyl-sn-glycerol 3-phosphate  (cytosol)
   Genes: KUI_RS06535

10. isopentadecanoyl-Diacylglycerol kinase (rxn10256_c0), EC 2.7.1.107
   ATP + 1,2-Diisopentadecanoyl-sn-glycerol <-> ADP + 1,2-diisopentadecanoyl-sn-glycerol 3-phosphate  (cytosol)
   Genes: KUI_RS01840

11. isopentadecanoyl-phosphatidate cytidylyltransferase (rxn10223_c0), EC 2.7.7.41
   CTP + 1,2-diisopentadecanoyl-sn-glycerol 3-phosphate <-> PPi + H+ + CDP-1,2-diisopentadecanoylglycerol  (cytosol)
   Genes: KUI_RS03960

12. isopentadecanoyl-CDPdiacylglycerol:sn-glycerol-3-phosphate 3-phosphatidyltransferase (rxn10262_c0), EC 2.7.8.5
   Glycerol-3-phosphate + CDP-1,2-diisopentadecanoylglycerol <-> CMP + Diisopentadecanoylphosphatidylglycerophosphate  (cytosol)
   Genes: KUI_RS04410

13. isopentadecanoyl-Phosphatidylglycerophosphate phosphohydrolase (rxn10268_c0), EC 3.1.3.27
   H2O + Diisopentadecanoylphosphatidylglycerophosphate -> Phosphate + H+ + Diisopentadecanoylphosphatidylglycerol  (cytosol)
   Genes: KUI_RS01825

14. isopentadecanoyl-cardiolipin synthase (rxn10340_c0)
   2 Diisopentadecanoylphosphatidylglycerol <-> Glycerol + Isopentadecanoylcardiolipin (B. subtilis)  (cytosol)
   Genes: KUI_RS01510

15. stearoyl-cardiolipin synthase (rxn10336_c0)
   2 Phosphatidylglycerol dioctadecanoyl <-> Glycerol + Stearoylcardiolipin (B. subtilis)  (cytosol)
   Genes: KUI_RS01510

16. isoheptadecanoyl-cardiolipin synthase (rxn10337_c0)
   2 Diisoheptadecanoylphosphatidylglycerol <-> Glycerol + Isoheptadecanoylcardiolipin (B. subtilis)  (cytosol)
   Genes: KUI_RS01510

17. anteisoheptadecanoyl-cardiolipin synthase (rxn10338_c0)
   2 Dianteisoheptadecanoylphosphatidylglycerol <-> Glycerol + Anteisoheptadecanoylcardiolipin (B. subtilis)  (cytosol)
   Genes: KUI_RS01510

18. myristoyl-cardiolipin synthase (rxn10335_c0)
   2 Phosphatidylglycerol ditetradecanoyl <-> Glycerol + Myristoylcardiolipin (B. subtilis)  (cytosol)
   Genes: KUI_RS01510

19. isohexadecanoyl-cardiolipin synthase (rxn10342_c0)
   2 Diisohexadecanoylphosphatidylglycerol <-> Glycerol + Isohexadecanoylcardiolipin (B. subtilis)  (cytosol)
   Genes: KUI_RS01510

20. palmitoyl-cardiolipin synthase (rxn10334_c0)
   2 Phosphatidylglycerol dihexadecanoyl <-> Glycerol + Palmitoylcardiolipin (B. subtilis)  (cytosol)
   Genes: KUI_RS01510

21. isotetradecanoyl-cardiolipin synthase (rxn10339_c0)
   2 Diisotetradecanoylphosphatidylglycerol <-> Glycerol + Isotetradecanoylcardiolipin (B. subtilis)  (cytosol)
   Genes: KUI_RS01510

22. anteisopentadecanoyl-cardiolipin synthase (rxn10341_c0)
   2 Dianteisopentadecanoylphosphatidylglycerol <-> Glycerol + Anteisopentadecanoylcardiolipin (B. subtilis)  (cytosol)
   Genes: KUI_RS01510

23. GramNegativeBiomass auto biomass (bio1_biomass)
   35.5403 H2O + 40.1102 ATP + 0.00309647 NAD + 0.00309647 NADP + 0.00309647 CoA + 0.00309647 FAD + 0.00309647 Pyridoxal phosphate + 0.00309647 S-Adenosyl-L-methionine + 0.219088 L-Glutamate + 0.00309647 Heme + 0.00309647 Mn2+ + 0.50987 Glycine + 0.00309647 Zn2+ + 0.427934 L-Alanine + 0.135407 GTP + 0.285438 L-Lysine + 0.200831 L-Aspartate + 0.00309647 GSH + 0.00309647 Sulfate + 0.246697 L-Arginine + 0.0841036 CTP + 0.219088 L-Glutamine + 0.179456 L-Serine + 0.00309647 TPP + 0.00309647 Cu2+ + 0.127801 L-Methionine + 0.0908319 UTP + 0.00309647 Ca2+ + 0.0472019 L-Tryptophan + 0.154519 L-Phenylalanine + 0.120677 L-Tyrosine + 0.0761465 L-Cysteine + 0.00309647 Tetrahydrofolate + 0.00309647 Cl- + 0.375389 L-Leucine + 0.0200926 dATP + 0.00309647 Putrescine + 0.0792636 L-Histidine + 0.184355 L-Proline + 0.200831 L-Asparagine + 0.00309647 Co2+ + 0.352233 L-Valine + 0.211073 L-Threonine + 0.00309647 Calomide + 0.00309647 10-Formyltetrahydrofolate + 0.00309647 K+ + 0.00309647 Riboflavin + 0.011953 dGTP + 0.00309647 Mg + 0.00309647 Spermidine + 0.241799 L-Isoleucine + 0.00309647 5-Methyltetrahydrofolate + 0.011953 dCTP + 0.0200926 TTP + 0.00309647 Siroheme + 0.0250106 Bactoprenyl diphosphate + 0.00309647 Fe2+ + 0.00309647 fe3 + 0.00309647 ACP + 0.00309647 2-Demethylmenaquinone 8 + 0.0250106 core oligosaccharide lipid A + 0.00309647 Menaquinone 8 + 0.010648 phosphatidylethanolamine dioctadecanoyl + 0.010648 Phosphatidylglycerol dioctadecanoyl + 0.00309647 Ubiquinone-8 + 0.0250106 Peptidoglycan polymer (n subunits) + 0.010648 Diisoheptadecanoylphosphatidylethanolamine + 0.010648 Dianteisoheptadecanoylphosphatidylethanolamine + 0.010648 Diisoheptadecanoylphosphatidylglycerol + 0.010648 Dianteisoheptadecanoylphosphatidylglycerol + 0.010648 Stearoylcardiolipin (B. subtilis) + 0.010648 Isoheptadecanoylcardiolipin (B. subtilis) + 0.010648 Anteisoheptadecanoylcardiolipin (B. subtilis) + Protein biosynthesis + DNA replication + RNA transcription -> 40 ADP + 39.9969 Phosphate + 0.484609 PPi + 40 H+ + 0.00309647 Dimethylbenzimidazole + 0.00309647 Cobinamide + Biomass + 0.00309647 apo-ACP + 0.0250106 Peptidoglycan polymer (n-1 subunits)  (cytosol)

24. Peptidoglycan subunit synthesis (rxn10199_c0)
   Undecaprenyl-diphospho-N-acetylmuramoyl--N-acetylglucosamine-L-ala-D-glu-meso-2-6-diaminopimeloyl-D-ala-D-ala + Peptidoglycan polymer (n-1 subunits) <-> Bactoprenyl diphosphate + Peptidoglycan polymer (n subunits)  (cytosol)
   Genes: KUI_RS07455

25. 2-methylbutanoyl-CoA:[acyl-carrier-protein] transferase (rxn05358_c0), EC 2.3.1.0
   2-Methylbutyryl-CoA + ACP <-> CoA + H+ + 2-methylbutyryl-ACP  (cytosol)
   Genes: KUI_RS02460

26. 4-methyl-3-oxo-hexanoyl-ACP:malonyl-[acyl-carrier-protein] C-acyltransferase (decarboxylating) (rxn05359_c0), EC 2.3.1.0
   Malonyl-acyl-carrierprotein- + 2-methylbutyryl-ACP -> CO2 + ACP + 4-methyl-3-oxo-hexanoyl-ACP  (cytosol)
   Genes: KUI_RS02455 and KUI_RS02475

27. 2-methylpropionyl-CoA:[acyl-carrier-protein] transferase (rxn05408_c0), EC 2.3.1.0
   Isobutyryl-CoA + ACP <-> CoA + H+ + isobutyryl-ACP  (cytosol)
   Genes: KUI_RS02460

28. 2-methylpropionyl-ACP:malonyl-[acyl-carrier-protein] C-acyltransferase (decarboxylating) (rxn05409_c0), EC 2.3.1.0
   Malonyl-acyl-carrierprotein- + isobutyryl-ACP -> CO2 + ACP + 4-methyl-3-oxo-pentanoyl-ACP  (cytosol)
   Genes: KUI_RS02455 and KUI_RS02475

29. 14-methyl-hexa-decanoyl-ACP:[acyl-carrier-protein] transferase (rxn05452_c0), EC 2.3.1.0
   CoA + 2 H+ + 14-methyl-hexa-decanoyl-ACP <-> fa12coa + ACP  (cytosol)
   Genes: KUI_RS02460

30. anteisoheptadecanoyl-1-acylglycerol-3-phosphate O-acyltransferase (rxn10215_c0), EC 2.3.1.51
   fa12coa + 1-anteisoheptadecanoyl-sn-glycerol 3-phosphate -> CoA + H+ + 1,2-dianteisoheptadecanoyl-sn-glycerol 3-phosphate  (cytosol)
   Genes: KUI_RS06535

31. anteisoheptadecanoyl-Diacylglycerol kinase (rxn10254_c0), EC 2.7.1.107
   ATP + 1,2-Dianteisoheptadecanoyl-sn-glycerol <-> ADP + 1,2-dianteisoheptadecanoyl-sn-glycerol 3-phosphate  (cytosol)
   Genes: KUI_RS01840

32. anteisoheptadecanoyl-phosphatidate cytidylyltransferase (rxn10221_c0), EC 2.7.7.41
   CTP + 1,2-dianteisoheptadecanoyl-sn-glycerol 3-phosphate <-> PPi + H+ + CDP-1,2-dianteisoheptadecanoylglycerol  (cytosol)
   Genes: KUI_RS03960

33. anteisoheptadecanoyl-CDPdiacylglycerol:sn-glycerol-3-phosphate 3-phosphatidyltransferase (rxn10260_c0), EC 2.7.8.5
   Glycerol-3-phosphate + CDP-1,2-dianteisoheptadecanoylglycerol <-> CMP + Dianteisoheptadecanoylphosphatidylglycerophosphate  (cytosol)
   Genes: KUI_RS04410

34. anteisoheptadecanoyl-Phosphatidylglycerophosphate phosphohydrolase (rxn10266_c0), EC 3.1.3.27
   H2O + Dianteisoheptadecanoylphosphatidylglycerophosphate -> Phosphate + H+ + Dianteisoheptadecanoylphosphatidylglycerol  (cytosol)
   Genes: KUI_RS01825

35. anteisoheptadecanoyl-CDPdiacylglycerol-serine O-phosphatidyltransferase (rxn10227_c0), EC 2.7.8.8
   L-Serine + CDP-1,2-dianteisoheptadecanoylglycerol -> CMP + 2 H+ + Dianteisoheptadecanoylphosphatidylserine  (cytosol)

36. anteisoheptadecanoyl-phosphatidylserine decarboxylase (rxn10233_c0), EC 4.1.1.65
   2 H+ + Dianteisoheptadecanoylphosphatidylserine -> CO2 + Dianteisoheptadecanoylphosphatidylethanolamine  (cytosol)

37. anteisoheptadecanoyl-glycerol-3-phosphate O-acyltransferase (rxn10206_c0), EC 2.3.1.15
   Glycerol-3-phosphate + fa12coa -> CoA + 1-anteisoheptadecanoyl-sn-glycerol 3-phosphate  (cytosol)
   Genes: KUI_RS02450 and KUI_RS04690

38. 12-methyl-tetra-decanoyl-ACP:[acyl-carrier-protein] transferase (rxn05451_c0), EC 2.3.1.0
   CoA + 2 H+ + 12-methyl-tetra-decanoyl-ACP <-> fa4coa + ACP  (cytosol)
   Genes: KUI_RS02460

39. anteisopentadecanoyl-glycerol-3-phosphate O-acyltransferase (rxn10209_c0), EC 2.3.1.15
   Glycerol-3-phosphate + fa4coa -> CoA + 1-anteisopentadecanoyl-sn-glycerol 3-phosphate  (cytosol)
   Genes: KUI_RS02450 and KUI_RS04690

40. anteisopentadecanoyl-1-acylglycerol-3-phosphate O-acyltransferase (rxn10218_c0), EC 2.3.1.51
   fa4coa + 1-anteisopentadecanoyl-sn-glycerol 3-phosphate -> CoA + H+ + 1,2-dianteisopentadecanoyl-sn-glycerol 3-phosphate  (cytosol)
   Genes: KUI_RS06535

41. anteisopentadecanoyl-phosphatidate cytidylyltransferase (rxn10224_c0), EC 2.7.7.41
   CTP + 1,2-dianteisopentadecanoyl-sn-glycerol 3-phosphate <-> PPi + H+ + CDP-1,2-dianteisopentadecanoylglycerol  (cytosol)
   Genes: KUI_RS03960

42. anteisopentadecanoyl-CDPdiacylglycerol:sn-glycerol-3-phosphate 3-phosphatidyltransferase (rxn10263_c0), EC 2.7.8.5
   Glycerol-3-phosphate + CDP-1,2-dianteisopentadecanoylglycerol <-> CMP + Dianteisopentadecanoylphosphatidylglycerophosphate  (cytosol)
   Genes: KUI_RS04410

43. anteisopentadecanoyl-Phosphatidylglycerophosphate phosphohydrolase (rxn10269_c0), EC 3.1.3.27
   H2O + Dianteisopentadecanoylphosphatidylglycerophosphate -> Phosphate + H+ + Dianteisopentadecanoylphosphatidylglycerol  (cytosol)
   Genes: KUI_RS01825

44. anteisopentadecanoyl-Diacylglycerol kinase (rxn10257_c0), EC 2.7.1.107
   ATP + 1,2-Dianteisopentadecanoyl-sn-glycerol <-> ADP + 1,2-dianteisopentadecanoyl-sn-glycerol 3-phosphate  (cytosol)
   Genes: KUI_RS01840

45. 12-methyl-tridecanoyl-ACP:[acyl-carrier-protein] transferase (rxn05455_c0), EC 2.3.1.0
   CoA + 2 H+ + 12-methyl-tridecanoyl-ACP <-> fa1coa + ACP  (cytosol)
   Genes: KUI_RS02460

46. isotetradecanoyl-1-acylglycerol-3-phosphate O-acyltransferase (rxn10216_c0), EC 2.3.1.51
   fa1coa + 1-isotetradecanoyl-sn-glycerol 3-phosphate -> CoA + H+ + 1,2-diisotetradecanoyl-sn-glycerol 3-phosphate  (cytosol)
   Genes: KUI_RS06535

47. isotetradecanoyl-phosphatidate cytidylyltransferase (rxn10222_c0), EC 2.7.7.41
   CTP + 1,2-diisotetradecanoyl-sn-glycerol 3-phosphate <-> PPi + H+ + CDP-1,2-diisotetradecanoylglycerol  (cytosol)
   Genes: KUI_RS03960

48. isotetradecanoyl-CDPdiacylglycerol:sn-glycerol-3-phosphate 3-phosphatidyltransferase (rxn10261_c0), EC 2.7.8.5
   Glycerol-3-phosphate + CDP-1,2-diisotetradecanoylglycerol <-> CMP + Diisotetradecanoylphosphatidylglycerophosphate  (cytosol)
   Genes: KUI_RS04410

49. isotetradecanoyl-Phosphatidylglycerophosphate phosphohydrolase (rxn10267_c0), EC 3.1.3.27
   H2O + Diisotetradecanoylphosphatidylglycerophosphate -> Phosphate + H+ + Diisotetradecanoylphosphatidylglycerol  (cytosol)
   Genes: KUI_RS01825

50. isotetradecanoyl-Diacylglycerol kinase (rxn10255_c0), EC 2.7.1.107
   ATP + 1,2-Diisotetradecanoyl-sn-glycerol <-> ADP + 1,2-diisotetradecanoyl-sn-glycerol 3-phosphate  (cytosol)
   Genes: KUI_RS01840

51. isotetradecanoyl-glycerol-3-phosphate O-acyltransferase (rxn10207_c0), EC 2.3.1.15
   Glycerol-3-phosphate + fa1coa -> CoA + 1-isotetradecanoyl-sn-glycerol 3-phosphate  (cytosol)
   Genes: KUI_RS02450 and KUI_RS04690

52. 15-methyl-hexa-decanoyl-ACP:[acyl-carrier-protein] transferase (rxn05454_c0), EC 2.3.1.0
   CoA + 2 H+ + 15-methyl-hexa-decanoyl-ACP <-> fa11coa + ACP  (cytosol)
   Genes: KUI_RS02460

53. isoheptadecanoyl-glycerol-3-phosphate O-acyltransferase (rxn10205_c0), EC 2.3.1.15
   Glycerol-3-phosphate + fa11coa -> CoA + 1-isoheptadecanoyl-sn-glycerol 3-phosphate  (cytosol)
   Genes: KUI_RS02450 and KUI_RS04690

54. isoheptadecanoyl-1-acylglycerol-3-phosphate O-acyltransferase (rxn10214_c0), EC 2.3.1.51
   fa11coa + 1-isoheptadecanoyl-sn-glycerol 3-phosphate -> CoA + H+ + 1,2-diisoheptadecanoyl-sn-glycerol 3-phosphate  (cytosol)
   Genes: KUI_RS06535

55. isoheptadecanoyl-Diacylglycerol kinase (rxn10253_c0), EC 2.7.1.107
   ATP + 1,2-Diisoheptadecanoyl-sn-glycerol <-> ADP + 1,2-diisoheptadecanoyl-sn-glycerol 3-phosphate  (cytosol)
   Genes: KUI_RS01840

56. isoheptadecanoyl-phosphatidate cytidylyltransferase (rxn10220_c0), EC 2.7.7.41
   CTP + 1,2-diisoheptadecanoyl-sn-glycerol 3-phosphate <-> PPi + H+ + CDP-1,2-diisoheptadecanoylglycerol  (cytosol)
   Genes: KUI_RS03960

57. isoheptadecanoyl-CDPdiacylglycerol:sn-glycerol-3-phosphate 3-phosphatidyltransferase (rxn10259_c0), EC 2.7.8.5
   Glycerol-3-phosphate + CDP-1,2-diisoheptadecanoylglycerol <-> CMP + Diisoheptadecanoylphosphatidylglycerophosphate  (cytosol)
   Genes: KUI_RS04410

58. isoheptadecanoyl-Phosphatidylglycerophosphate phosphohydrolase (rxn10265_c0), EC 3.1.3.27
   H2O + Diisoheptadecanoylphosphatidylglycerophosphate -> Phosphate + H+ + Diisoheptadecanoylphosphatidylglycerol  (cytosol)
   Genes: KUI_RS01825

59. isoheptadecanoyl-CDPdiacylglycerol-serine O-phosphatidyltransferase (rxn10226_c0), EC 2.7.8.8
   L-Serine + CDP-1,2-diisoheptadecanoylglycerol -> CMP + 2 H+ + Diisoheptadecanoylphosphatidylserine  (cytosol)

60. isoheptadecanoyl-phosphatidylserine decarboxylase (rxn10232_c0), EC 4.1.1.65
   2 H+ + Diisoheptadecanoylphosphatidylserine -> CO2 + Diisoheptadecanoylphosphatidylethanolamine  (cytosol)

61. 14-methyl-pentadecanoyl-ACP:[acyl-carrier-protein] transferase (rxn05456_c0), EC 2.3.1.0
   CoA + 2 H+ + 14-methyl-pentadecanoyl-ACP <-> fa6coa + ACP  (cytosol)
   Genes: KUI_RS02460

62. isohexadecanoyl-1-acylglycerol-3-phosphate O-acyltransferase (rxn10219_c0), EC 2.3.1.51
   fa6coa + 1-isohexadecanoyl-sn-glycerol 3-phosphate -> CoA + H+ + 1,2-diisohexadecanoyl-sn-glycerol 3-phosphate  (cytosol)
   Genes: KUI_RS06535

63. isohexadecanoyl-phosphatidate cytidylyltransferase (rxn10225_c0), EC 2.7.7.41
   CTP + 1,2-diisohexadecanoyl-sn-glycerol 3-phosphate <-> PPi + H+ + CDP-1,2-diisohexadecanoylglycerol  (cytosol)
   Genes: KUI_RS03960

64. isohexadecanoyl-CDPdiacylglycerol:sn-glycerol-3-phosphate 3-phosphatidyltransferase (rxn10264_c0), EC 2.7.8.5
   Glycerol-3-phosphate + CDP-1,2-diisohexadecanoylglycerol <-> CMP + Diisohexadecanoylphosphatidylglycerophosphate  (cytosol)
   Genes: KUI_RS04410

65. isohexadecanoyl-Phosphatidylglycerophosphate phosphohydrolase (rxn10270_c0), EC 3.1.3.27
   H2O + Diisohexadecanoylphosphatidylglycerophosphate -> Phosphate + H+ + Diisohexadecanoylphosphatidylglycerol  (cytosol)
   Genes: KUI_RS01825

66. isohexadecanoyl-Diacylglycerol kinase (rxn10258_c0), EC 2.7.1.107
   ATP + 1,2-Diisohexadecanoyl-sn-glycerol <-> ADP + 1,2-diisohexadecanoyl-sn-glycerol 3-phosphate  (cytosol)
   Genes: KUI_RS01840

67. isohexadecanoyl-glycerol-3-phosphate O-acyltransferase (rxn10210_c0), EC 2.3.1.15
   Glycerol-3-phosphate + fa6coa -> CoA + 1-isohexadecanoyl-sn-glycerol 3-phosphate  (cytosol)
   Genes: KUI_RS02450 and KUI_RS04690

68. 3-methylbutanoyl-CoA:[acyl-carrier-protein] transferase (rxn05383_c0), EC 2.3.1.0
   Isovaleryl-CoA + ACP <-> CoA + H+ + isovaleryl-ACP  (cytosol)
   Genes: KUI_RS02460

69. 3-methylbutanoyl-ACP:malonyl-[acyl-carrier-protein] C-acyltransferase (decarboxylating) (rxn05384_c0), EC 2.3.1.0
   Malonyl-acyl-carrierprotein- + isovaleryl-ACP -> CO2 + ACP + 5-methyl-3-oxo-hexanoyl-ACP  (cytosol)
   Genes: KUI_RS02455 and KUI_RS02475

70. 5-methyl-3-oxo-hexanoyl-ACP:NADP+ oxidoreductase (rxn05385_c0), EC 1.1.1.0
   NADPH + H+ + 5-methyl-3-oxo-hexanoyl-ACP <-> NADP + 5-methyl-3-hydroxy-hexanoyl-ACP  (cytosol)
   Genes: KUI_RS02465

71. 5-methyl-3-hydroxy-hexanoyl-ACP hydro-lyase (rxn05386_c0), EC 4.2.1.0
   5-methyl-3-hydroxy-hexanoyl-ACP -> H2O + 5-methyl-trans-hex-2-enoyl-ACP  (cytosol)

72. 5-methyl-trans-hex-2-enoyl-ACP:NAD+ oxidoreductase (A-specific) (rxn05439_c0), EC 1.3.1.0
   NADH + H+ + 5-methyl-trans-hex-2-enoyl-ACP -> NAD + 5-methyl-hexanoyl-ACP  (cytosol)
   Genes: KUI_RS01555

73. 5-methyl-hexanoyl-ACP:malonyl-[acyl-carrier-protein] C-acyltransferase (decarboxylating) (rxn05388_c0), EC 2.3.1.0
   Malonyl-acyl-carrierprotein- + 5-methyl-hexanoyl-ACP -> CO2 + ACP + 7-methyl-3-oxo-octanoyl-ACP  (cytosol)
   Genes: KUI_RS02455 and KUI_RS02475

74. 7-methyl-3-oxo-octanoyl-ACP:NADP+ oxidoreductase (rxn05389_c0), EC 1.1.1.0
   NADPH + H+ + 7-methyl-3-oxo-octanoyl-ACP <-> NADP + 7-methyl-3-hydroxy-octanoyl-ACP  (cytosol)
   Genes: KUI_RS02465

75. 7-methyl-3-hydroxy-octanoyl-ACP hydro-lyase (rxn05390_c0), EC 4.2.1.0
   7-methyl-3-hydroxy-octanoyl-ACP -> H2O + 7-methyl-trans-oct-2-enoyl-ACP  (cytosol)

76. 7-methyl-trans-oct-2-enoyl-ACP:NAD+ oxidoreductase (A-specific) (rxn05440_c0), EC 1.3.1.0
   NADH + H+ + 7-methyl-trans-oct-2-enoyl-ACP -> NAD + 7-methyl-octanoyl-ACP  (cytosol)
   Genes: KUI_RS01555

77. 7-methyl-octanoyl-ACP:malonyl-[acyl-carrier-protein] C-acyltransferase (decarboxylating) (rxn05392_c0), EC 2.3.1.0
   Malonyl-acyl-carrierprotein- + 7-methyl-octanoyl-ACP -> CO2 + ACP + 9-methyl-3-oxo-decanoyl-ACP  (cytosol)
   Genes: KUI_RS02475 and KUI_RS02455

78. 9-methyl-3-oxo-decanoyl-ACP:NADP+ oxidoreductase (rxn05393_c0), EC 1.1.1.0
   NADPH + H+ + 9-methyl-3-oxo-decanoyl-ACP <-> NADP + 9-methyl-3-hydroxy-decanoyl-ACP  (cytosol)
   Genes: KUI_RS02465

79. 9-methyl-3-hydroxy-decanoyl-ACP hydro-lyase (rxn05394_c0), EC 4.2.1.0
   9-methyl-3-hydroxy-decanoyl-ACP -> H2O + 9-methyl-trans-dec-2-enoyl-ACP  (cytosol)

80. 9-methyl-trans-dec-2-enoyl-ACP:NAD+ oxidoreductase (A-specific) (rxn05441_c0), EC 1.3.1.0
   NADH + H+ + 9-methyl-trans-dec-2-enoyl-ACP -> NAD + 9-methyl-decanoyl-ACP  (cytosol)
   Genes: KUI_RS01555

81. 9-methyl-decanoyl-ACP:malonyl-[acyl-carrier-protein] C-acyltransferase (decarboxylating) (rxn05396_c0), EC 2.3.1.0
   Malonyl-acyl-carrierprotein- + 9-methyl-decanoyl-ACP -> CO2 + ACP + 11-methyl-3-oxo-dodecanoyl-ACP  (cytosol)
   Genes: KUI_RS02475 and KUI_RS02455

82. 11-methyl-3-oxo-dodecanoyl-ACP:NADP+ oxidoreductase (rxn05397_c0), EC 1.1.1.0
   NADPH + H+ + 11-methyl-3-oxo-dodecanoyl-ACP <-> NADP + 11-methyl-3-hydroxy-dodecanoyl-ACP  (cytosol)
   Genes: KUI_RS02465

83. 11-methyl-3-hydroxy-dodecanoyl-ACP hydro-lyase (rxn05398_c0), EC 4.2.1.0
   11-methyl-3-hydroxy-dodecanoyl-ACP -> H2O + 11-methyl-trans-dodec-2-enoyl-ACP  (cytosol)

84. 11-methyl-trans-dodec-2-enoyl-ACP:NAD+ oxidoreductase (A-specific) (rxn05442_c0), EC 1.3.1.0
   NADH + H+ + 11-methyl-trans-dodec-2-enoyl-ACP -> NAD + 11-methyl-dodecanoyl-ACP  (cytosol)
   Genes: KUI_RS01555

85. 11-methyl-dodecanoyl-ACP:malonyl-[acyl-carrier-protein] C-acyltransferase (decarboxylating) (rxn05400_c0), EC 2.3.1.0
   Malonyl-acyl-carrierprotein- + 11-methyl-dodecanoyl-ACP -> CO2 + ACP + 13-methyl-3-oxo-tetra-decanoyl-ACP  (cytosol)
   Genes: KUI_RS02455 and KUI_RS02475

86. 13-methyl-3-oxo-tetra-decanoyl-ACP:NADP+ oxidoreductase (rxn05401_c0), EC 1.1.1.0
   NADPH + H+ + 13-methyl-3-oxo-tetra-decanoyl-ACP <-> NADP + 13-methyl-3-hydroxy-tetra-decanoyl-ACP  (cytosol)
   Genes: KUI_RS02465

87. 13-methyl-3-hydroxy-tetra-decanoyl-ACP hydro-lyase (rxn05402_c0), EC 4.2.1.0
   13-methyl-3-hydroxy-tetra-decanoyl-ACP -> H2O + 13-methyl-trans-tetra-dec-2-enoyl-ACP  (cytosol)

88. 13-methyl-trans-tetra-dec-2-enoyl-ACP:NAD+ oxidoreductase (A-specific) (rxn05443_c0), EC 1.3.1.0
   NADH + H+ + 13-methyl-trans-tetra-dec-2-enoyl-ACP -> NAD + 13-methyl-tetra-decanoyl-ACP  (cytosol)
   Genes: KUI_RS01555

89. 13-methyl-tetra-decanoyl-ACP:malonyl-[acyl-carrier-protein] C-acyltransferase (decarboxylating) (rxn05404_c0), EC 2.3.1.0
   Malonyl-acyl-carrierprotein- + 13-methyl-tetra-decanoyl-ACP -> CO2 + ACP + 15-methyl-3-oxo-hexa-decanoyl-ACP  (cytosol)
   Genes: KUI_RS02475 and KUI_RS02455

90. 15-methyl-3-oxo-hexa-decanoyl-ACP:NADP+ oxidoreductase (rxn05405_c0), EC 1.1.1.0
   NADPH + H+ + 15-methyl-3-oxo-hexa-decanoyl-ACP <-> NADP + 15-methyl-3-hydroxy-hexa-decanoyl-ACP  (cytosol)
   Genes: KUI_RS02465